867_or_mb1_mdr_rdr_dp_mb2_lib_bz_fix (JorgeAEP/JorgeEspejel_MasterThesis): Threonine and Lysine Metabolism
Organism: an organism or community that the file does not name
16 reactions and 21 genes.
The model file names no subsystems; reactions are grouped by the subsystem or pathway that their identifiers have in BiGG, VMH, KEGG or MetaCyc, so a group may be only a fragment of its pathway.

reaction | equation | compartment | EC | gene rule | PMID
ASPK: Aspartate kinase | L-Aspartate + ATP ⇌ 4-Phospho-L-aspartate + ADP | cytosol | 2.7.2.4 | NKCLLO_00128 or NKCLLO_02558 | -
ASAD: Aspartate-semialdehyde dehydrogenase | L-Aspartate 4-semialdehyde + Nicotinamide adenine dinucleotide phosphate + Phosphate ⇌ 4-Phospho-L-aspartate + H+ + Nicotinamide adenine dinucleotide phosphate - reduced | cytosol | 1.2.1.11 | NKCLLO_03271 | -
ATHRDHr: L-allo-threonine dehydrogenase | L-Allo-threonine + Nicotinamide adenine dinucleotide phosphate ⇌ L-2-Amino-3-oxobutanoate + H+ + Nicotinamide adenine dinucleotide phosphate - reduced | cytosol | 1.1.1.381 | NKCLLO_02699 or NKCLLO_03990 or NKCLLO_04512 | -
HSDy: Homoserine dehydrogenase (NADPH) | L-Homoserine + Nicotinamide adenine dinucleotide phosphate ⇌ L-Aspartate 4-semialdehyde + H+ + Nicotinamide adenine dinucleotide phosphate - reduced | cytosol | 1.1.1.3 | NKCLLO_00128 | -
DHDPS: Dihydrodipicolinate synthase | L-Aspartate 4-semialdehyde + Pyruvate → 2,3-Dihydrodipicolinate + 2 H2O + H+ | cytosol | - | NKCLLO_01534 or NKCLLO_04222 | -
DHDPRy: Dihydrodipicolinate reductase (NADPH) | 2,3-Dihydrodipicolinate + H+ + Nicotinamide adenine dinucleotide phosphate - reduced → Nicotinamide adenine dinucleotide phosphate + 2,3,4,5-Tetrahydrodipicolinate | cytosol | 1.3.1.26 | NKCLLO_00064 or NKCLLO_02142 | -
THDPS: Tetrahydrodipicolinate succinylase | H2O + Succinyl-CoA + 2,3,4,5-Tetrahydrodipicolinate → Coenzyme A + N-Succinyl-2-L-amino-6-oxoheptanedioate | cytosol | 2.3.1.117 | NKCLLO_01824 or NKCLLO_04373 | -
SDPTA: Succinyldiaminopimelate transaminase | 2-Oxoglutarate + N-Succinyl-LL-2,6-diaminoheptanedioate ⇌ L-Glutamate + N-Succinyl-2-L-amino-6-oxoheptanedioate | cytosol | 2.6.1.17 | NKCLLO_02537 | -
HSK: Homoserine kinase | ATP + L-Homoserine → ADP + H+ + O-Phospho-L-homoserine | cytosol | 2.7.1.39 | NKCLLO_00127 | -
THRS: Threonine synthase | H2O + O-Phospho-L-homoserine → Phosphate + L-Threonine | cytosol | 4.2.3.1 | NKCLLO_00126 | -
THRA: Threonine aldolase | L-Threonine → Acetaldehyde + Glycine | cytosol | 4.1.2.48, 4.1.2.5 | NKCLLO_00294 or NKCLLO_04407 | -
SDPDS: Succinyl-diaminopimelate desuccinylase | H2O + N-Succinyl-LL-2,6-diaminoheptanedioate → LL-2,6-Diaminoheptanedioate + Succinate | cytosol | 3.5.1.18 | - | -
DAPE: Diaminopimelate epimerase | LL-2,6-Diaminoheptanedioate ⇌ Meso-2,6-Diaminoheptanedioate | cytosol | 5.1.1.7 | NKCLLO_01922 | -
DAPDC: Diaminopimelate decarboxylase | Meso-2,6-Diaminoheptanedioate + H+ → CO2 + L-Lysine | cytosol | 4.1.1.20 | NKCLLO_00307 or NKCLLO_04035 | -
LYSDC: Lysine decarboxylase | H+ + L-Lysine → 1,5-Diaminopentane + CO2 | cytosol | 4.1.1.18 | NKCLLO_01147 | -
THRA2: L-allo-Threonine Aldolase | L-Allo-threonine → Acetaldehyde + Glycine | cytosol | - | NKCLLO_00294 or NKCLLO_04407 | -

Genes: NKCLLO_03271, NKCLLO_00128, NKCLLO_02558, NKCLLO_02699, NKCLLO_03990, NKCLLO_04512, NKCLLO_00307, NKCLLO_04035, NKCLLO_01922, NKCLLO_00064, NKCLLO_02142, NKCLLO_01534, NKCLLO_04222, NKCLLO_00127, NKCLLO_01147, NKCLLO_02537, NKCLLO_01824, NKCLLO_04373, NKCLLO_00294, NKCLLO_04407, NKCLLO_00126